Pathway: Metabolic pathways - Planococcus plakortidis (part 1 of 7)
KEGG pathway ppla01100
Organism: Planococcus plakortidis (Prokaryotes > Bacteria > Bacilli > Planococcus)
Genes are placed on KEGG's reference pathway by orthology. The organism may not use every step.
Class: Pathway map

[Fatty acid biosynthesis, elongation (module M00083, complete in this genome)]
Step 1: Acetyl-[acyl-carrier protein] + Malonyl-[acyl-carrier protein] <=> Acetoacetyl-[acp]. Acetyl-[acyl-carrier protein] + Malonyl-[acyl-carrier protein] <=> Acetoacetyl-[acp] + CO2 + Acyl-carrier protein (R04355, EC 2.3.1.179). Catalysed by 3-oxoacyl-[acyl-carrier-protein] synthase II: BBI15_06290.
Step 2: Acetoacetyl-[acp] <=> (3R)-3-Hydroxybutanoyl-[acyl-carrier protein]. (3R)-3-Hydroxybutanoyl-[acyl-carrier protein] + NADP+ <=> Acetoacetyl-[acp] + NADPH + H+ (R04533, EC 1.1.1.100). Catalysed by 3-oxoacyl-[acyl-carrier protein] reductase: BBI15_00215, BBI15_05380, BBI15_13715, BBI15_16005.
Step 3: (3R)-3-Hydroxybutanoyl-[acyl-carrier protein] <=> But-2-enoyl-[acyl-carrier protein]. (3R)-3-Hydroxybutanoyl-[acyl-carrier protein] <=> But-2-enoyl-[acyl-carrier protein] + H2O (R04428, EC 4.2.1.59). Catalysed by 3-hydroxyacyl-[acyl-carrier-protein] dehydratase: BBI15_08135.
Step 4: But-2-enoyl-[acyl-carrier protein] <=> Butyryl-[acp]. Butyryl-[acp] + NAD+ <=> But-2-enoyl-[acyl-carrier protein] + NADH + H+ (R04429, EC 1.3.1.9). Catalysed by enoyl-[acyl-carrier protein] reductase I: BBI15_06160. Alternatively: Butyryl-[acp] + NADP+ <=> But-2-enoyl-[acyl-carrier protein] + NADPH + H+ (R04430, EC 1.3.1.10, 1.3.1.104). Catalysed by enoyl-[acyl-carrier protein] reductase I: BBI15_06160; enoyl-[acyl-carrier protein] reductase III: BBI15_00615.
Step 5: Butyryl-[acp] + Malonyl-[acyl-carrier protein] <=> 3-Oxohexanoyl-[acp]. Butyryl-[acp] + Malonyl-[acyl-carrier protein] <=> 3-Oxohexanoyl-[acp] + CO2 + Acyl-carrier protein (R04952, EC 2.3.1.179). Catalysed by 3-oxoacyl-[acyl-carrier-protein] synthase II: BBI15_06290.
Step 6: 3-Oxohexanoyl-[acp] <=> (3R)-3-Hydroxyhexanoyl-[acyl-carrier protein]. (3R)-3-Hydroxyhexanoyl-[acyl-carrier protein] + NADP+ <=> 3-Oxohexanoyl-[acp] + NADPH + H+ (R04953, EC 1.1.1.100). Catalysed by 3-oxoacyl-[acyl-carrier protein] reductase: BBI15_00215, BBI15_05380, BBI15_13715, BBI15_16005.
Step 7: (3R)-3-Hydroxyhexanoyl-[acyl-carrier protein] <=> trans-Hex-2-enoyl-[acp]. (3R)-3-Hydroxyhexanoyl-[acyl-carrier protein] <=> trans-Hex-2-enoyl-[acp] + H2O (R04954, EC 4.2.1.59). Catalysed by 3-hydroxyacyl-[acyl-carrier-protein] dehydratase: BBI15_08135.
Step 8: trans-Hex-2-enoyl-[acp] <=> Hexanoyl-[acp]. Hexanoyl-[acp] + NAD+ <=> trans-Hex-2-enoyl-[acp] + NADH + H+ (R04955, EC 1.3.1.9). Catalysed by enoyl-[acyl-carrier protein] reductase I: BBI15_06160. Alternatively: Hexanoyl-[acp] + NADP+ <=> trans-Hex-2-enoyl-[acp] + NADPH + H+ (R04956, EC 1.3.1.10, 1.3.1.104). Catalysed by enoyl-[acyl-carrier protein] reductase I: BBI15_06160; enoyl-[acyl-carrier protein] reductase III: BBI15_00615.
Step 9: Hexanoyl-[acp] + Malonyl-[acyl-carrier protein] <=> 3-Oxooctanoyl-[acp]. Hexanoyl-[acp] + Malonyl-[acyl-carrier protein] <=> 3-Oxooctanoyl-[acp] + CO2 + Acyl-carrier protein (R04957, EC 2.3.1.179). Catalysed by 3-oxoacyl-[acyl-carrier-protein] synthase II: BBI15_06290.
Step 10: 3-Oxooctanoyl-[acp] <=> (3R)-3-Hydroxyoctanoyl-[acyl-carrier protein]. (3R)-3-Hydroxyoctanoyl-[acyl-carrier protein] + NADP+ <=> 3-Oxooctanoyl-[acp] + NADPH + H+ (R04536, EC 1.1.1.100). Catalysed by 3-oxoacyl-[acyl-carrier protein] reductase: BBI15_00215, BBI15_05380, BBI15_13715, BBI15_16005.
Step 11: (3R)-3-Hydroxyoctanoyl-[acyl-carrier protein] <=> trans-Oct-2-enoyl-[acp]. (3R)-3-Hydroxyoctanoyl-[acyl-carrier protein] <=> trans-Oct-2-enoyl-[acp] + H2O (R04537, EC 4.2.1.59). Catalysed by 3-hydroxyacyl-[acyl-carrier-protein] dehydratase: BBI15_08135.
Step 12: trans-Oct-2-enoyl-[acp] <=> Octanoyl-[acp]. Octanoyl-[acp] + NAD+ <=> trans-Oct-2-enoyl-[acp] + NADH + H+ (R04958, EC 1.3.1.9). Catalysed by enoyl-[acyl-carrier protein] reductase I: BBI15_06160. Alternatively: Octanoyl-[acp] + NADP+ <=> trans-Oct-2-enoyl-[acp] + NADPH + H+ (R04959, EC 1.3.1.10, 1.3.1.104). Catalysed by enoyl-[acyl-carrier protein] reductase I: BBI15_06160; enoyl-[acyl-carrier protein] reductase III: BBI15_00615.
Step 13: Octanoyl-[acp] + Malonyl-[acyl-carrier protein] <=> 3-Oxodecanoyl-[acp]. Octanoyl-[acp] + Malonyl-[acyl-carrier protein] <=> 3-Oxodecanoyl-[acp] + CO2 + Acyl-carrier protein (R04960, EC 2.3.1.179). Catalysed by 3-oxoacyl-[acyl-carrier-protein] synthase II: BBI15_06290.
Step 14: 3-Oxodecanoyl-[acp] <=> (3R)-3-Hydroxydecanoyl-[acyl-carrier protein]. (3R)-3-Hydroxydecanoyl-[acyl-carrier protein] + NADP+ <=> 3-Oxodecanoyl-[acp] + NADPH (R04534, EC 1.1.1.100). Catalysed by 3-oxoacyl-[acyl-carrier protein] reductase: BBI15_00215, BBI15_05380, BBI15_13715, BBI15_16005.
Step 15: (3R)-3-Hydroxydecanoyl-[acyl-carrier protein] <=> trans-Dec-2-enoyl-[acp]. (3R)-3-Hydroxydecanoyl-[acyl-carrier protein] <=> trans-Dec-2-enoyl-[acp] + H2O (R04535, EC 4.2.1.59). Catalysed by 3-hydroxyacyl-[acyl-carrier-protein] dehydratase: BBI15_08135.
Step 16: trans-Dec-2-enoyl-[acp] <=> Decanoyl-[acp]. Decanoyl-[acp] + NAD+ <=> trans-Dec-2-enoyl-[acp] + NADH + H+ (R04961, EC 1.3.1.9). Catalysed by enoyl-[acyl-carrier protein] reductase I: BBI15_06160. Alternatively: Decanoyl-[acp] + NADP+ <=> trans-Dec-2-enoyl-[acp] + NADPH + H+ (R04962, EC 1.3.1.10, 1.3.1.104). Catalysed by enoyl-[acyl-carrier protein] reductase I: BBI15_06160; enoyl-[acyl-carrier protein] reductase III: BBI15_00615.
Step 17: Decanoyl-[acp] + Malonyl-[acyl-carrier protein] <=> 3-Oxododecanoyl-[acp]. Decanoyl-[acp] + Malonyl-[acyl-carrier protein] <=> 3-Oxododecanoyl-[acp] + CO2 + Acyl-carrier protein (R04963, EC 2.3.1.179). Catalysed by 3-oxoacyl-[acyl-carrier-protein] synthase II: BBI15_06290.
Step 18: 3-Oxododecanoyl-[acp] <=> (3R)-3-Hydroxydodecanoyl-[acyl-carrier protein]. (3R)-3-Hydroxydodecanoyl-[acyl-carrier protein] + NADP+ <=> 3-Oxododecanoyl-[acp] + NADPH + H+ (R04964, EC 1.1.1.100). Catalysed by 3-oxoacyl-[acyl-carrier protein] reductase: BBI15_00215, BBI15_05380, BBI15_13715, BBI15_16005.
Step 19: (3R)-3-Hydroxydodecanoyl-[acyl-carrier protein] <=> trans-Dodec-2-enoyl-[acp]. (3R)-3-Hydroxydodecanoyl-[acyl-carrier protein] <=> trans-Dodec-2-enoyl-[acp] + H2O (R04965, EC 4.2.1.59). Catalysed by 3-hydroxyacyl-[acyl-carrier-protein] dehydratase: BBI15_08135.
Step 20: trans-Dodec-2-enoyl-[acp] <=> Dodecanoyl-[acyl-carrier protein]. Dodecanoyl-[acyl-carrier protein] + NAD+ <=> trans-Dodec-2-enoyl-[acp] + NADH + H+ (R04724, EC 1.3.1.9). Catalysed by enoyl-[acyl-carrier protein] reductase I: BBI15_06160. Alternatively: Dodecanoyl-[acyl-carrier protein] + NADP+ <=> trans-Dodec-2-enoyl-[acp] + NADPH + H+ (R04725, EC 1.3.1.10, 1.3.1.104). Catalysed by enoyl-[acyl-carrier protein] reductase I: BBI15_06160; enoyl-[acyl-carrier protein] reductase III: BBI15_00615.
Step 21: Dodecanoyl-[acyl-carrier protein] + Malonyl-[acyl-carrier protein] <=> 3-Oxotetradecanoyl-[acp]. Dodecanoyl-[acyl-carrier protein] + Malonyl-[acyl-carrier protein] <=> 3-Oxotetradecanoyl-[acp] + CO2 + Acyl-carrier protein (R04726, EC 2.3.1.179). Catalysed by 3-oxoacyl-[acyl-carrier-protein] synthase II: BBI15_06290.
Step 22: 3-Oxotetradecanoyl-[acp] <=> (3R)-3-Hydroxytetradecanoyl-[acyl-carrier protein]. (3R)-3-Hydroxytetradecanoyl-[acyl-carrier protein] + NADP+ <=> 3-Oxotetradecanoyl-[acp] + NADPH + H+ (R04566, EC 1.1.1.100). Catalysed by 3-oxoacyl-[acyl-carrier protein] reductase: BBI15_00215, BBI15_05380, BBI15_13715, BBI15_16005.
Step 23: (3R)-3-Hydroxytetradecanoyl-[acyl-carrier protein] <=> trans-Tetradec-2-enoyl-[acp]. (3R)-3-Hydroxytetradecanoyl-[acyl-carrier protein] <=> trans-Tetradec-2-enoyl-[acp] + H2O (R04568, EC 4.2.1.59). Catalysed by 3-hydroxyacyl-[acyl-carrier-protein] dehydratase: BBI15_08135.
Step 24: trans-Tetradec-2-enoyl-[acp] <=> Tetradecanoyl-[acp]. Tetradecanoyl-[acp] + NAD+ <=> trans-Tetradec-2-enoyl-[acp] + NADH + H+ (R04966, EC 1.3.1.9). Catalysed by enoyl-[acyl-carrier protein] reductase I: BBI15_06160. Alternatively: Tetradecanoyl-[acp] + NADP+ <=> trans-Tetradec-2-enoyl-[acp] + NADPH + H+ (R04967, EC 1.3.1.10, 1.3.1.104). Catalysed by enoyl-[acyl-carrier protein] reductase I: BBI15_06160; enoyl-[acyl-carrier protein] reductase III: BBI15_00615.
Step 25: Tetradecanoyl-[acp] + Malonyl-[acyl-carrier protein] <=> 3-Oxohexadecanoyl-[acp]. Tetradecanoyl-[acp] + Malonyl-[acyl-carrier protein] <=> 3-Oxohexadecanoyl-[acp] + CO2 + Acyl-carrier protein (R04968, EC 2.3.1.179). Catalysed by 3-oxoacyl-[acyl-carrier-protein] synthase II: BBI15_06290.
Step 26: 3-Oxohexadecanoyl-[acp] <=> (3R)-3-Hydroxypalmitoyl-[acyl-carrier protein]. (3R)-3-Hydroxypalmitoyl-[acyl-carrier protein] + NADP+ <=> 3-Oxohexadecanoyl-[acp] + NADPH + H+ (R04543, EC 1.1.1.100). Catalysed by 3-oxoacyl-[acyl-carrier protein] reductase: BBI15_00215, BBI15_05380, BBI15_13715, BBI15_16005.
Step 27: (3R)-3-Hydroxypalmitoyl-[acyl-carrier protein] <=> trans-Hexadec-2-enoyl-[acp]. (3R)-3-Hydroxypalmitoyl-[acyl-carrier protein] <=> trans-Hexadec-2-enoyl-[acp] + H2O (R04544, EC 4.2.1.59). Catalysed by 3-hydroxyacyl-[acyl-carrier-protein] dehydratase: BBI15_08135.
Step 28: trans-Hexadec-2-enoyl-[acp] <=> Hexadecanoyl-[acp]. Hexadecanoyl-[acp] + NAD+ <=> trans-Hexadec-2-enoyl-[acp] + NADH + H+ (R04969, EC 1.3.1.9). Catalysed by enoyl-[acyl-carrier protein] reductase I: BBI15_06160. Alternatively: Hexadecanoyl-[acp] + NADP+ <=> trans-Hexadec-2-enoyl-[acp] + NADPH + H+ (R04970, EC 1.3.1.10, 1.3.1.104). Catalysed by enoyl-[acyl-carrier protein] reductase I: BBI15_06160; enoyl-[acyl-carrier protein] reductase III: BBI15_00615.

[beta-Oxidation (module M00087, complete in this genome)]
Step 1: Palmitoyl-CoA <=> trans-Hexadec-2-enoyl-CoA. Palmitoyl-CoA + FAD <=> trans-Hexadec-2-enoyl-CoA + FADH2 (R01279, EC 1.3.8.7). Catalysed by acyl-CoA dehydrogenase: BBI15_09155, BBI15_14185.
Step 2: trans-Hexadec-2-enoyl-CoA <=> (S)-3-Hydroxyhexadecanoyl-CoA. (S)-3-Hydroxyhexadecanoyl-CoA <=> trans-Hexadec-2-enoyl-CoA + H2O (R04738, EC 4.2.1.17). Catalysed by enoyl-CoA hydratase: BBI15_02480.
Step 3: (S)-3-Hydroxyhexadecanoyl-CoA <=> 3-Oxopalmitoyl-CoA. (S)-3-Hydroxyhexadecanoyl-CoA + NAD+ <=> 3-Oxopalmitoyl-CoA + NADH + H+ (R04737, EC 1.1.1.35). Catalysed by 3-hydroxyacyl-CoA dehydrogenase: BBI15_01420.
Step 4: 3-Oxopalmitoyl-CoA <=> Tetradecanoyl-CoA + Acetyl-CoA. Tetradecanoyl-CoA + Acetyl-CoA <=> CoA + 3-Oxopalmitoyl-CoA (R03991, EC 2.3.1.16). Catalysed by acetyl-CoA acyltransferase: BBI15_01425, BBI15_14175.
Step 5: Tetradecanoyl-CoA <=> trans-Tetradec-2-enoyl-CoA. Tetradecanoyl-CoA + FAD <=> trans-Tetradec-2-enoyl-CoA + FADH2 (R03990, EC 1.3.8.7). Catalysed by acyl-CoA dehydrogenase: BBI15_09155, BBI15_14185.
Step 6: trans-Tetradec-2-enoyl-CoA <=> (S)-3-Hydroxytetradecanoyl-CoA. (S)-3-Hydroxytetradecanoyl-CoA <=> trans-Tetradec-2-enoyl-CoA + H2O (R04740, EC 4.2.1.17). Catalysed by enoyl-CoA hydratase: BBI15_02480.
Step 7: (S)-3-Hydroxytetradecanoyl-CoA <=> 3-Oxotetradecanoyl-CoA. (S)-3-Hydroxytetradecanoyl-CoA + NAD+ <=> 3-Oxotetradecanoyl-CoA + NADH (R04739, EC 1.1.1.35). Catalysed by 3-hydroxyacyl-CoA dehydrogenase: BBI15_01420.
Step 8: 3-Oxotetradecanoyl-CoA <=> Lauroyl-CoA + Acetyl-CoA. Lauroyl-CoA + Acetyl-CoA <=> CoA + 3-Oxotetradecanoyl-CoA (R03858, EC 2.3.1.16). Catalysed by acetyl-CoA acyltransferase: BBI15_01425, BBI15_14175.
Step 9: Lauroyl-CoA <=> 2-trans-Dodecenoyl-CoA. Lauroyl-CoA + FAD <=> 2-trans-Dodecenoyl-CoA + FADH2 (R03857, EC 1.3.8.7). Catalysed by acyl-CoA dehydrogenase: BBI15_09155, BBI15_14185.
Step 10: 2-trans-Dodecenoyl-CoA <=> (S)-3-Hydroxydodecanoyl-CoA. (S)-3-Hydroxydodecanoyl-CoA <=> 2-trans-Dodecenoyl-CoA + H2O (R04170, EC 4.2.1.17). Catalysed by enoyl-CoA hydratase: BBI15_02480.
Step 11: (S)-3-Hydroxydodecanoyl-CoA <=> 3-Oxododecanoyl-CoA. (S)-3-Hydroxydodecanoyl-CoA + NAD+ <=> 3-Oxododecanoyl-CoA + NADH + H+ (R04741, EC 1.1.1.35). Catalysed by 3-hydroxyacyl-CoA dehydrogenase: BBI15_01420.
Step 12: 3-Oxododecanoyl-CoA <=> Decanoyl-CoA + Acetyl-CoA. Decanoyl-CoA + Acetyl-CoA <=> CoA + 3-Oxododecanoyl-CoA (R04742, EC 2.3.1.16). Catalysed by acetyl-CoA acyltransferase: BBI15_01425, BBI15_14175.
Step 13: Decanoyl-CoA <=> trans-Dec-2-enoyl-CoA. Decanoyl-CoA + FAD <=> trans-Dec-2-enoyl-CoA + FADH2 (R04754, EC 1.3.8.7). Catalysed by acyl-CoA dehydrogenase: BBI15_09155, BBI15_14185.
Step 14: trans-Dec-2-enoyl-CoA <=> (S)-Hydroxydecanoyl-CoA. (S)-Hydroxydecanoyl-CoA <=> trans-Dec-2-enoyl-CoA + H2O (R04744, EC 4.2.1.17). Catalysed by enoyl-CoA hydratase: BBI15_02480.
Step 15: (S)-Hydroxydecanoyl-CoA <=> 3-Oxodecanoyl-CoA. (S)-Hydroxydecanoyl-CoA + NAD+ <=> 3-Oxodecanoyl-CoA + NADH + H+ (R04743, EC 1.1.1.35). Catalysed by 3-hydroxyacyl-CoA dehydrogenase: BBI15_01420.
Step 16: 3-Oxodecanoyl-CoA <=> Octanoyl-CoA + Acetyl-CoA. Octanoyl-CoA + Acetyl-CoA <=> CoA + 3-Oxodecanoyl-CoA (R03778, EC 2.3.1.16). Catalysed by acetyl-CoA acyltransferase: BBI15_01425, BBI15_14175.
Step 17: Octanoyl-CoA <=> trans-Oct-2-enoyl-CoA. Octanoyl-CoA + FAD <=> trans-Oct-2-enoyl-CoA + FADH2 (R03777, EC 1.3.8.7). Catalysed by acyl-CoA dehydrogenase: BBI15_09155, BBI15_14185.
Step 18: trans-Oct-2-enoyl-CoA <=> (S)-3-Hydroxyoctanoyl-CoA. (S)-3-Hydroxyoctanoyl-CoA <=> trans-Oct-2-enoyl-CoA + H2O (R04746, EC 4.2.1.17). Catalysed by enoyl-CoA hydratase: BBI15_02480.
Step 19: (S)-3-Hydroxyoctanoyl-CoA <=> 3-Oxooctanoyl-CoA. (S)-3-Hydroxyoctanoyl-CoA + NAD+ <=> 3-Oxooctanoyl-CoA + NADH + H+ (R04745, EC 1.1.1.35). Catalysed by 3-hydroxyacyl-CoA dehydrogenase: BBI15_01420.
Step 20: 3-Oxooctanoyl-CoA <=> Hexanoyl-CoA + Acetyl-CoA. Hexanoyl-CoA + Acetyl-CoA <=> CoA + 3-Oxooctanoyl-CoA (R04747, EC 2.3.1.16). Catalysed by acetyl-CoA acyltransferase: BBI15_01425, BBI15_14175.
Step 21: Hexanoyl-CoA <=> trans-Hex-2-enoyl-CoA. Hexanoyl-CoA + FAD <=> trans-Hex-2-enoyl-CoA + FADH2 (R04751, EC 1.3.8.1, 1.3.8.7). Catalysed by butyryl-CoA dehydrogenase: BBI15_08330; acyl-CoA dehydrogenase: BBI15_09155, BBI15_14185.
Step 22: trans-Hex-2-enoyl-CoA <=> (S)-Hydroxyhexanoyl-CoA. Reaction R04749. No gene is listed for this step.
Step 23: (S)-Hydroxyhexanoyl-CoA <=> 3-Oxohexanoyl-CoA. (S)-Hydroxyhexanoyl-CoA + NAD+ <=> 3-Oxohexanoyl-CoA + NADH + H+ (R04748, EC 1.1.1.35). Catalysed by 3-hydroxyacyl-CoA dehydrogenase: BBI15_01420.
Step 24: 3-Oxohexanoyl-CoA <=> Butanoyl-CoA + Acetyl-CoA. Acetyl-CoA + Butanoyl-CoA <=> CoA + 3-Oxohexanoyl-CoA (R01177, EC 2.3.1.16, 2.3.1.9). Catalysed by acetyl-CoA C-acetyltransferase: BBI15_04950, BBI15_08345; acetyl-CoA acyltransferase: BBI15_01425, BBI15_14175.
Step 25: Butanoyl-CoA <=> Crotonoyl-CoA. Butanoyl-CoA + FAD <=> FADH2 + Crotonoyl-CoA (R01175, EC 1.3.8.1, 1.3.8.7). Catalysed by butyryl-CoA dehydrogenase: BBI15_08330; acyl-CoA dehydrogenase: BBI15_09155, BBI15_14185.
Step 26: Crotonoyl-CoA <=> (S)-3-Hydroxybutanoyl-CoA. (S)-3-Hydroxybutanoyl-CoA <=> Crotonoyl-CoA + H2O (R03026, EC 4.2.1.150, 4.2.1.17). Catalysed by short-chain-enoyl-CoA hydratase: BBI15_01125, BBI15_09115; enoyl-CoA hydratase: BBI15_02480.
Step 27: (S)-3-Hydroxybutanoyl-CoA <=> Acetoacetyl-CoA. (S)-3-Hydroxybutanoyl-CoA + NAD+ <=> Acetoacetyl-CoA + NADH + H+ (R01975, EC 1.1.1.35). Catalysed by 3-hydroxyacyl-CoA dehydrogenase: BBI15_01420.
Step 28: Acetoacetyl-CoA <=> Acetyl-CoA. 2 Acetyl-CoA <=> CoA + Acetoacetyl-CoA (R00238, EC 2.3.1.16, 2.3.1.9). Catalysed by acetyl-CoA C-acetyltransferase: BBI15_04950, BBI15_08345; acetyl-CoA acyltransferase: BBI15_01425, BBI15_14175.

[Citrate cycle (TCA cycle, Krebs cycle) (module M00009, complete in this genome)]
Step 1: Acetyl-CoA + Oxaloacetate <=> Citrate. Citrate + CoA <=> Acetyl-CoA + H2O + Oxaloacetate (R00351, EC 2.3.3.1, 2.3.3.5). Catalysed by citrate synthase: BBI15_02280, BBI15_04175, BBI15_12550.
Step 2: Citrate <=> Isocitrate. Citrate <=> cis-Aconitate + H2O (R01325, EC 4.2.1.3). Catalysed by aconitate hydratase: BBI15_03910. Then: Isocitrate <=> cis-Aconitate + H2O (R01900, EC 4.2.1.3). Catalysed by aconitate hydratase: BBI15_03910. Alternatively: Citrate <=> Isocitrate (R01324, EC 4.2.1.3). Catalysed by aconitate hydratase: BBI15_03910.
Step 3: Isocitrate <=> 2-Oxoglutarate. Isocitrate + NADP+ <=> Oxalosuccinate + NADPH + H+ (R01899, EC 1.1.1.42). Catalysed by isocitrate dehydrogenase: BBI15_02285. Then: Oxalosuccinate <=> 2-Oxoglutarate + CO2 (R00268, EC 1.1.1.42). Catalysed by isocitrate dehydrogenase: BBI15_02285. Alternatively: Isocitrate + NADP+ <=> 2-Oxoglutarate + CO2 + NADPH + H+ (R00267, EC 1.1.1.42). Catalysed by isocitrate dehydrogenase: BBI15_02285.
Step 4: 2-Oxoglutarate + Enzyme N6-(lipoyl)lysine => [Dihydrolipoyllysine-residue succinyltransferase] S-succinyldihydrolipoyllysine. 2-Oxoglutarate + Thiamin diphosphate <=> 3-Carboxy-1-hydroxypropyl-ThPP + CO2 (R00621, EC 1.2.4.2). Catalysed by 2-oxoglutarate dehydrogenase E1 component: BBI15_04280. Then: 3-Carboxy-1-hydroxypropyl-ThPP + Enzyme N6-(lipoyl)lysine <=> [Dihydrolipoyllysine-residue succinyltransferase] S-succinyldihydrolipoyllysine + Thiamin diphosphate (R03316, EC 1.2.4.2). Catalysed by 2-oxoglutarate dehydrogenase E1 component: BBI15_04280. Alternatively: 2-Oxoglutarate + Enzyme N6-(lipoyl)lysine <=> [Dihydrolipoyllysine-residue succinyltransferase] S-succinyldihydrolipoyllysine + CO2 (R01700, EC 1.2.4.2). Catalysed by 2-oxoglutarate dehydrogenase E1 component: BBI15_04280.
Step 5: [Dihydrolipoyllysine-residue succinyltransferase] S-succinyldihydrolipoyllysine => Succinyl-CoA + Enzyme N6-(dihydrolipoyl)lysine. Succinyl-CoA + Enzyme N6-(dihydrolipoyl)lysine <=> CoA + [Dihydrolipoyllysine-residue succinyltransferase] S-succinyldihydrolipoyllysine (R02570, EC 2.3.1.61). Catalysed by 2-oxoglutarate dehydrogenase E2 component (dihydrolipoamide succinyltransferase): BBI15_04275.
Step 6: Enzyme N6-(dihydrolipoyl)lysine <=> Enzyme N6-(lipoyl)lysine. Enzyme N6-(dihydrolipoyl)lysine + NAD+ <=> Enzyme N6-(lipoyl)lysine + NADH + H+ (R07618, EC 1.8.1.4). Catalysed by dihydrolipoyl dehydrogenase: BBI15_03485, BBI15_05880, BBI15_10750.
Step 7: Succinyl-CoA <=> Succinate. ATP + Succinate + CoA <=> ADP + Orthophosphate + Succinyl-CoA (R00405, EC 6.2.1.5). Catalysed by succinyl-CoA synthetase alpha subunit: BBI15_05300. Alternatively: Succinyl-CoA + Acetate <=> Acetyl-CoA + Succinate (R10343, EC 2.8.3.18). Catalysed by succinyl-CoA:acetate CoA-transferase: BBI15_09755, BBI15_09765.
Step 8: Succinate <=> Fumarate. Quinone + Succinate <=> Hydroquinone + Fumarate (R02164, EC 1.3.5.1). Catalysed by succinate dehydrogenase flavoprotein subunit: BBI15_02515; succinate dehydrogenase iron-sulfur subunit: BBI15_02520; succinate dehydrogenase cytochrome b subunit: BBI15_02510.
Step 9: Fumarate <=> (S)-Malate. (S)-Malate <=> Fumarate + H2O (R01082, EC 4.2.1.2). Catalysed by fumarate hydratase, class II: BBI15_13865.
Step 10: (S)-Malate <=> Oxaloacetate. (S)-Malate + NAD+ <=> Oxaloacetate + NADH + H+ (R00342, EC 1.1.1.37). Catalysed by malate dehydrogenase: BBI15_02290. Alternatively: (S)-Malate + Quinone <=> Oxaloacetate + Hydroquinone (R00361, EC 1.1.5.4). Catalysed by malate dehydrogenase (quinone): BBI15_11270.

[Tetrahydrofolate biosynthesis, GTP => THF (module M00126, complete in this genome)]
Step 1: GTP <=> Formamidopyrimidine nucleoside triphosphate. GTP + H2O <=> Formamidopyrimidine nucleoside triphosphate (R00428, EC 3.5.4.16). Catalysed by GTP cyclohydrolase IA: BBI15_04740.
Step 2: Formamidopyrimidine nucleoside triphosphate <=> 2,5-Diaminopyrimidine nucleoside triphosphate. Formamidopyrimidine nucleoside triphosphate + H2O <=> 2,5-Diaminopyrimidine nucleoside triphosphate + Formate (R05046, EC 3.5.4.16). Catalysed by GTP cyclohydrolase IA: BBI15_04740.
Step 3: 2,5-Diaminopyrimidine nucleoside triphosphate <=> 2,5-Diamino-6-(5'-triphosphoryl-3',4'-trihydroxy-2'-oxopentyl)-amino-4-oxopyrimidine (R05048, EC 3.5.4.16). Catalysed by GTP cyclohydrolase IA: BBI15_04740.
Step 4: 2,5-Diamino-6-(5'-triphosphoryl-3',4'-trihydroxy-2'-oxopentyl)-amino-4-oxopyrimidine <=> 7,8-Dihydroneopterin 3'-triphosphate. 7,8-Dihydroneopterin 3'-triphosphate + H2O <=> 2,5-Diamino-6-(5'-triphosphoryl-3',4'-trihydroxy-2'-oxopentyl)-amino-4-oxopyrimidine (R04639, EC 3.5.4.16). Catalysed by GTP cyclohydrolase IA: BBI15_04740.
Step 5: 7,8-Dihydroneopterin 3'-triphosphate <=> Dihydroneopterin phosphate. Reaction R04638. No gene is listed for this step.
Step 6: Dihydroneopterin phosphate <=> 7,8-Dihydroneopterin. Reaction R04621. No gene is listed for this step.
  Alternative to steps 5-6: 7,8-Dihydroneopterin 3'-triphosphate <=> 7,8-Dihydroneopterin. 7,8-Dihydroneopterin 3'-triphosphate + 3 H2O <=> 7,8-Dihydroneopterin + 3 Orthophosphate (R04620, EC 3.1.3.1). Catalysed by alkaline phosphatase: BBI15_11215.
Step 7: 7,8-Dihydroneopterin <=> 6-(Hydroxymethyl)-7,8-dihydropterin. 7,8-Dihydroneopterin <=> Glycolaldehyde + 6-(Hydroxymethyl)-7,8-dihydropterin (R03504, EC 4.1.2.25). Catalysed by 7,8-dihydroneopterin aldolase/epimerase/oxygenase: BBI15_12030.
Step 8: 6-(Hydroxymethyl)-7,8-dihydropterin <=> 6-Hydroxymethyl-7,8-dihydropterin diphosphate. ATP + 6-(Hydroxymethyl)-7,8-dihydropterin <=> AMP + 6-Hydroxymethyl-7,8-dihydropterin diphosphate (R03503, EC 2.7.6.3). Catalysed by 2-amino-4-hydroxy-6-hydroxymethyldihydropteridine diphosphokinase: BBI15_12035.
Step 9: From the product of step 7: 6-(Hydroxymethyl)-7,8-dihydropterin <=> Dihydropteroate. 6-(Hydroxymethyl)-7,8-dihydropterin + 4-Aminobenzoate <=> Dihydropteroate + H2O (R03066, EC 2.5.1.15). Catalysed by dihydropteroate synthase: BBI15_12025.
Step 10: From the product of step 8: 6-Hydroxymethyl-7,8-dihydropterin diphosphate <=> Dihydropteroate. 6-Hydroxymethyl-7,8-dihydropterin diphosphate + 4-Aminobenzoate <=> Diphosphate + Dihydropteroate (R03067, EC 2.5.1.15). Catalysed by dihydropteroate synthase: BBI15_12025.
Step 11: Dihydropteroate <=> Dihydrofolate. ATP + Dihydropteroate + L-Glutamate <=> ADP + Orthophosphate + Dihydrofolate (R02237, EC 6.3.2.12, 6.3.2.17). Catalysed by dihydrofolate synthase / folylpolyglutamate synthase: BBI15_02640.
Step 12: Dihydrofolate <=> Tetrahydrofolate. Tetrahydrofolate + NAD+ <=> Dihydrofolate + NADH + H+ (R00936, EC 1.5.1.3). Catalysed by dihydrofolate reductase: BBI15_04360; dihydrofolate reductase (trimethoprim resistance protein): BBI15_15850. Alternatively: Tetrahydrofolate + NADP+ <=> Dihydrofolate + NADPH + H+ (R00939, EC 1.5.1.3). Catalysed by dihydrofolate reductase: BBI15_04360; dihydrofolate reductase (trimethoprim resistance protein): BBI15_15850.

[Valine/isoleucine biosynthesis, pyruvate => valine / 2-oxobutanoate => isoleucine (module M00019, complete in this genome)]
Step 1: Pyruvate <=> (S)-2-Acetolactate. (S)-2-Acetolactate + CO2 <=> 2 Pyruvate (R00226, EC 2.2.1.6). Catalysed by acetolactate synthase I/II/III large subunit: BBI15_12280; acetolactate synthase I/III small subunit: BBI15_12285.
Step 2: (S)-2-Acetolactate <=> 3-Hydroxy-3-methyl-2-oxobutanoic acid (R05071, EC 1.1.1.86). Catalysed by ketol-acid reductoisomerase: BBI15_12290.
Step 3: 3-Hydroxy-3-methyl-2-oxobutanoic acid => (R)-2,3-Dihydroxy-3-methylbutanoate. (R)-2,3-Dihydroxy-3-methylbutanoate + NADP+ <=> 3-Hydroxy-3-methyl-2-oxobutanoic acid + NADPH + H+ (R04440, EC 1.1.1.86). Catalysed by ketol-acid reductoisomerase: BBI15_12290.
  Alternative to steps 2-3: (S)-2-Acetolactate => (R)-2,3-Dihydroxy-3-methylbutanoate. (R)-2,3-Dihydroxy-3-methylbutanoate + NADP+ <=> (S)-2-Acetolactate + NADPH + H+ (R04439, EC 1.1.1.86). Catalysed by ketol-acid reductoisomerase: BBI15_12290.
Step 4: (R)-2,3-Dihydroxy-3-methylbutanoate <=> 3-Methyl-2-oxobutanoic acid. (R)-2,3-Dihydroxy-3-methylbutanoate <=> 3-Methyl-2-oxobutanoic acid + H2O (R04441, EC 4.2.1.9). Catalysed by dihydroxy-acid dehydratase: BBI15_00185.
Step 5: 3-Methyl-2-oxobutanoic acid <=> L-Valine. L-Valine + 2-Oxoglutarate <=> 3-Methyl-2-oxobutanoic acid + L-Glutamate (R01214, EC 2.6.1.42). Catalysed by branched-chain amino acid aminotransferase: BBI15_11230, BBI15_12275.
Step 6: New starting compound: 2-Oxobutanoate <=> (S)-2-Aceto-2-hydroxybutanoate. Pyruvate + 2-Oxobutanoate <=> (S)-2-Aceto-2-hydroxybutanoate + CO2 (R08648, EC 2.2.1.6). Catalysed by acetolactate synthase I/II/III large subunit: BBI15_12280; acetolactate synthase I/III small subunit: BBI15_12285.
Step 7: (S)-2-Aceto-2-hydroxybutanoate <=> (R)-3-Hydroxy-3-methyl-2-oxopentanoate (R05069, EC 1.1.1.86). Catalysed by ketol-acid reductoisomerase: BBI15_12290.
Step 8: (R)-3-Hydroxy-3-methyl-2-oxopentanoate => (R)-2,3-Dihydroxy-3-methylpentanoate. (R)-2,3-Dihydroxy-3-methylpentanoate + NADP+ <=> (R)-3-Hydroxy-3-methyl-2-oxopentanoate + NADPH + H+ (R05068, EC 1.1.1.86). Catalysed by ketol-acid reductoisomerase: BBI15_12290.
Step 9: (R)-2,3-Dihydroxy-3-methylpentanoate <=> (S)-3-Methyl-2-oxopentanoic acid. (R)-2,3-Dihydroxy-3-methylpentanoate <=> (S)-3-Methyl-2-oxopentanoic acid + H2O (R05070, EC 4.2.1.9). Catalysed by dihydroxy-acid dehydratase: BBI15_00185.
Step 10: (S)-3-Methyl-2-oxopentanoic acid <=> L-Isoleucine. L-Isoleucine + 2-Oxoglutarate <=> (S)-3-Methyl-2-oxopentanoic acid + L-Glutamate (R02199, EC 2.6.1.42). Catalysed by branched-chain amino acid aminotransferase: BBI15_11230, BBI15_12275.

[De novo purine biosynthesis, PRPP + glutamine => IMP (module M00048, complete in this genome)]
Step 1: 5-Phospho-alpha-D-ribose 1-diphosphate + L-Glutamine <=> 5-Phosphoribosylamine. 5-Phosphoribosylamine + Diphosphate + L-Glutamate <=> L-Glutamine + 5-Phospho-alpha-D-ribose 1-diphosphate + H2O (R01072, EC 2.4.2.14). Catalysed by amidophosphoribosyltransferase: BBI15_00320.
Step 2: 5-Phosphoribosylamine <=> 5'-Phosphoribosylglycinamide. ATP + 5-Phosphoribosylamine + Glycine <=> ADP + Orthophosphate + 5'-Phosphoribosylglycinamide (R04144, EC 6.3.4.13). Catalysed by phosphoribosylamine---glycine ligase: BBI15_00340.
Step 3: 5'-Phosphoribosylglycinamide <=> 5'-Phosphoribosyl-N-formylglycinamide. 10-Formyltetrahydrofolate + 5'-Phosphoribosylglycinamide <=> Tetrahydrofolate + 5'-Phosphoribosyl-N-formylglycinamide (R04325, EC 2.1.2.2). Catalysed by phosphoribosylglycinamide formyltransferase 1: BBI15_00330.
Step 4: 5'-Phosphoribosyl-N-formylglycinamide <=> 2-(Formamido)-N1-(5'-phosphoribosyl)acetamidine. ATP + 5'-Phosphoribosyl-N-formylglycinamide + L-Glutamine + H2O <=> ADP + Orthophosphate + 2-(Formamido)-N1-(5'-phosphoribosyl)acetamidine + L-Glutamate (R04463, EC 6.3.5.3). Catalysed by phosphoribosylformylglycinamidine synthase subunit PurS: BBI15_00305; phosphoribosylformylglycinamidine synthase subunit PurQ / glutaminase: BBI15_00310; phosphoribosylformylglycinamidine synthase subunit PurL: BBI15_00315.
Step 5: 2-(Formamido)-N1-(5'-phosphoribosyl)acetamidine <=> Aminoimidazole ribotide. ATP + 2-(Formamido)-N1-(5'-phosphoribosyl)acetamidine <=> ADP + Orthophosphate + Aminoimidazole ribotide (R04208, EC 6.3.3.1). Catalysed by phosphoribosylformylglycinamidine cyclo-ligase: BBI15_00325.
Step 6: Aminoimidazole ribotide <=> 5-Carboxyamino-1-(5-phospho-D-ribosyl)imidazole. ATP + Aminoimidazole ribotide + HCO3- <=> ADP + Orthophosphate + 5-Carboxyamino-1-(5-phospho-D-ribosyl)imidazole (R07404, EC 6.3.4.18). Catalysed by 5-(carboxyamino)imidazole ribonucleotide synthase: BBI15_00290.
Step 7: 5-Carboxyamino-1-(5-phospho-D-ribosyl)imidazole <=> 1-(5-Phospho-D-ribosyl)-5-amino-4-imidazolecarboxylate (R07405, EC 5.4.99.18). Catalysed by 5-(carboxyamino)imidazole ribonucleotide mutase: BBI15_00285.
Step 8: 1-(5-Phospho-D-ribosyl)-5-amino-4-imidazolecarboxylate <=> 1-(5'-Phosphoribosyl)-5-amino-4-(N-succinocarboxamide)-imidazole. ATP + 1-(5-Phospho-D-ribosyl)-5-amino-4-imidazolecarboxylate + L-Aspartate <=> ADP + Orthophosphate + 1-(5'-Phosphoribosyl)-5-amino-4-(N-succinocarboxamide)-imidazole (R04591, EC 6.3.2.6). Catalysed by phosphoribosylaminoimidazole-succinocarboxamide synthase: BBI15_00300.
Step 9: 1-(5'-Phosphoribosyl)-5-amino-4-(N-succinocarboxamide)-imidazole <=> 1-(5'-Phosphoribosyl)-5-amino-4-imidazolecarboxamide. 1-(5'-Phosphoribosyl)-5-amino-4-(N-succinocarboxamide)-imidazole <=> Fumarate + 1-(5'-Phosphoribosyl)-5-amino-4-imidazolecarboxamide (R04559, EC 4.3.2.2). Catalysed by adenylosuccinate lyase: BBI15_00295.
Step 10: 1-(5'-Phosphoribosyl)-5-amino-4-imidazolecarboxamide <=> 1-(5'-Phosphoribosyl)-5-formamido-4-imidazolecarboxamide. 10-Formyltetrahydrofolate + 1-(5'-Phosphoribosyl)-5-amino-4-imidazolecarboxamide <=> Tetrahydrofolate + 1-(5'-Phosphoribosyl)-5-formamido-4-imidazolecarboxamide (R04560, EC 2.1.2.3). Catalysed by phosphoribosylaminoimidazolecarboxamide formyltransferase / IMP cyclohydrolase: BBI15_00335.
Step 11: 1-(5'-Phosphoribosyl)-5-formamido-4-imidazolecarboxamide <=> IMP. IMP + H2O <=> 1-(5'-Phosphoribosyl)-5-formamido-4-imidazolecarboxamide (R01127, EC 3.5.4.10). Catalysed by phosphoribosylaminoimidazolecarboxamide formyltransferase / IMP cyclohydrolase: BBI15_00335.

[Methionine salvage pathway (module M00034, complete in this genome)]
Step 1: L-Methionine <=> S-Adenosyl-L-methionine. Orthophosphate + Diphosphate + S-Adenosyl-L-methionine <=> ATP + L-Methionine + H2O (R00177, EC 2.5.1.6). Catalysed by S-adenosylmethionine synthetase: BBI15_01895.
